glycosaminoglycan-protein linkage region biosynthesis in an organism or community that the file does not name
Subsystem of Mergem of draft translated to metanetx (mergem v1.1.0) (natJimenez/eukaryo_methods), a genome-scale metabolic model of an organism or community that the file does not name. It holds 4 reactions and 7 genes.
The model file names no subsystems; reactions are grouped by the subsystem or pathway that their identifiers have in BiGG, VMH, KEGG or MetaCyc, so a group may be only a fragment of its pathway.

1. protein xylosyltransferase
   UDP-α-D-xylose + a [protein]-L-serine -> a 3-O-(β-D-xylosyl)-L-seryl-[protein] + UDP + H+  (cytosol)
   Genes: gp_EGW__ZERO____EIGHT____TWO____EIGHT____SIX______FOUR____SIX______ONE__ or gp_EGW__ONE____ONE____EIGHT____SIX____THREE______FOUR____SIX______ONE__ or gp_EGW__ONE____TWO____NINE____ZERO____ONE______FOUR____SIX______ONE__

2. UDP-galactose:β-xylose β-1,4-galactosyltransferase
   UDP-α-D-galactose + a 3-O-(β-D-xylosyl)-L-seryl-[protein] -> a 3-O-[β-D-galactosyl-(1→4)-β-D-xylosyl]-L-seryl-[protein] + H+ + UDP  (cytosol)
   Genes: gp_EGV__NINE____SIX____FOUR____SIX____SIX______FOUR____SIX______ONE__

3. galactosylxylosylprotein 3-β-galactosyltransferase
   UDP-α-D-galactose + a 3-O-[β-D-galactosyl-(1→4)-β-D-xylosyl]-L-seryl-[protein] -> a 3-O-[β-D-galactosyl-(1→3)-β-D-galactosyl-(1→4)-β-D-xylosyl]-L-seryl-[protein] + UDP + H+  (cytosol)
   Genes: gp_EGW__ZERO____SEVEN____SEVEN____SEVEN____FOUR______FOUR____SIX______ONE__

4. galactosylgalactosylxylosylprotein 3-β-glucuronosyltransferase
   UDP-α-D-glucuronate + a 3-O-[β-D-galactosyl-(1→3)-β-D-galactosyl-(1→4)-β-D-xylosyl]-L-seryl-[protein] -> UDP + a 3-O-[β-D-GlcA-(1→3)-β-D-Gal-(1→3)-β-D-Gal-(1→4)-β-D-Xyl]-L-seryl-[protein] + H+  (cytosol)
   Genes: gp_EGV__NINE____TWO____SEVEN____FIVE____SEVEN______FOUR____SIX______ONE__ or gp_EGW__ZERO____SEVEN____FOUR____ONE____THREE______FOUR____SIX______ONE__